One subsystem of output_orthofinder_from_IAI1 (PaulineGHG/aucomana), a genome-scale metabolic model of an organism or community that the file does not name: 9 reactions and 12 genes.

reaction | equation | compartment | EC | gene rule | PMID
aspartate-semialdehyde dehydrogenase, NAD(P)-binding | NADP+ + L-aspartate 4-semialdehyde + phosphate ⇌ L-aspartyl-4-phosphate + NADPH + H+ | cytosol | - | LF82_0161 | -
fused aspartokinase I; homoserine dehydrogenase I | L-aspartate + ATP → L-aspartyl-4-phosphate + ADP | cytosol | - | (LF82_2259) or (LF82_1239) or (LF82_1327) | -
dihydrodipicolinate synthase | pyruvate + L-aspartate 4-semialdehyde → (2S,4S)-4-hydroxy-2,3,4,5-tetrahydrodipicolinate + H2O + H+ | cytosol | - | LF82_0437 | -
dihydrodipicolinate reductase | (2S,4S)-4-hydroxy-2,3,4,5-tetrahydrodipicolinate + NAD(P)H + H+ → (S)-2,3,4,5-tetrahydrodipicolinate + NAD(P)+ + H2O | cytosol | - | LF82_0438 | -
2,3,4,5-tetrahydropyridine-2-carboxylate N-succinyltransferase | H2O + succinyl-CoA + (S)-2,3,4,5-tetrahydrodipicolinate → N-succinyl-2-amino-6-ketopimelate + coenzyme A | cytosol | - | LF82_0439 | -
bifunctional acetylornithine aminotransferase and succinyldiaminopimelate aminotransferase | L-glutamate + N-succinyl-2-amino-6-ketopimelate → 2-oxoglutarate + N-succinyl-L,L-2,6-diaminopimelate | cytosol | - | (LF82_0182) or (LF82_0119) | -
N-succinyl-diaminopimelate deacylase | H2O + N-succinyl-L,L-2,6-diaminopimelate → L,L-diaminopimelate + succinate | cytosol | - | LF82_0440 | -
diaminopimelate epimerase | L,L-diaminopimelate ⇌ meso-diaminopimelate | cytosol | - | LF82_0441 | -
diaminopimelate decarboxylase, PLP-binding | meso-diaminopimelate + H+ → L-lysine + CO2 | cytosol | - | LF82_1238 | -

Genes: LF82_0161, LF82_2259, LF82_1239, LF82_1327, LF82_1238, LF82_0441, LF82_0437, LF82_0438, LF82_0440, LF82_0182, LF82_0119, LF82_0439

Subsystem: L-lysine biosynthesis I